One subsystem of 1348662.3 (emmamglass/PATHGENN), a genome-scale metabolic model of Corynebacterium argentoratense DSM 44202: 8 reactions and 13 genes.
The model file names no subsystems; reactions are grouped by the subsystem or pathway that their identifiers have in BiGG, VMH, KEGG or MetaCyc, so a group may be only a fragment of its pathway.
The model names genes by KEGG entries, such as cbo:CBO0350. These are probably homologs, not this organism's own genes.

reaction | equation | compartment | EC | gene rule | PMID
Undecaprenyl-diphosphate phosphohydrolase | Bactoprenyl diphosphate + H2O -> Undecaprenylphosphate + Phosphate + 2 H+ | cytosol | 3.6.1.27 | cbo:CBO0350 or caz:CARG_04875 or cmd:B841_12005 or psed:DM292_00360 | -
Udpmurac(Oyl-L-Ala-D-Gamma-Glu-L-Lys-D-Ala-D-Ala):Undecaprenyl-Phosphate Phospho-N-Acetylmuramoyl-Pentapeptide-Transferase | UDPMurAc(oyl-L-Ala-D-gamma-Glu-L-Lys-D-Ala-D-Ala) + Undecaprenylphosphate <-> MurAc(oyl-L-Ala-D-gamma-Glu-L-Lys-D-Ala-D-Ala)-diphospho- undecaprenol + UMP | cytosol | 2.7.8.13 | caz:CARG_06670 | -
Udp-N-Acetylmuramoyl-L-Alanyl-Gamma-D-Glutamyl-Meso-2,6-Diaminopimeloyl-D-Alanyl-D-Alanine:Undecaprenyl-Phosphate Phospho-N-Acetylmuramoyl-Pentapeptide-Transferase | Undecaprenylphosphate + UDP-N-acetylmuramoyl-L-alanyl-D-glutamyl-6-carboxy-L-lysyl-D-alanyl- D-alanine <-> Undecaprenyl-diphospho-N-acetylmuramoyl-L-alanyl-D-glutamyl-meso-2-6-diaminopimeloyl-D-alanyl-D-alanine + UMP | cytosol | 2.7.8.13 | caz:CARG_06670 | -
Udp-N-Acetyl-D-Glucosamine:Undecaprenyl-Diphospho-N-Acetylmuramoyl-L-Alanyl-Gamma-D-Glutamyl-Meso-2,6-Diaminopimeloyl-D-Alanyl-D-Alanine 4-Beta-N-Acetylglucosaminlytransferase | Undecaprenyl-diphospho-N-acetylmuramoyl-L-alanyl-D-glutamyl-meso-2-6-diaminopimeloyl-D-alanyl-D-alanine + UDP-N-acetylglucosamine <-> Undecaprenyl-diphospho-N-acetylmuramoyl--N-acetylglucosamine-L-ala-D-glu-meso-2-6-diaminopimeloyl-D-ala-D-ala + UDP | cytosol | 2.4.1.227 | caz:CARG_06655 or lxy:O159_16300 | -
Udp-N-Acetyl-D-Glucosamine:N-Acetyl-Alpha-D-Muramyl(Oyl-L-Ala-Gamma-D-Glu-L-Lys-D-Ala-D-Ala)-Diphosphoundecaprenol 4-Beta-N-Acetylglucosaminlytransferase | UDP-N-acetylglucosamine + MurAc(oyl-L-Ala-D-gamma-Glu-L-Lys-D-Ala-D-Ala)-diphospho- undecaprenol <-> Undecaprenyl-diphospho-N-acetylmuramoyl-(N-acetylglucosamine)-L-alanyl-gamma-D-glutamyl-L-lysyl-D-alanyl-D-alanine + UDP | cytosol | 2.4.1.227 | caz:CARG_06655 or lxy:O159_16300 | -
Udp-N-Acetylmuramoyl-L-Alanyl-D-Glutamyl-L-Lysine:Alanyl-D-Alanine Ligase (Adp-Forming) | UDP-N-acetylmuramoyl-L-alanyl-D-glutamyl-L-lysine + ATP + Ala-Ala <-> UDP-N-acetylmuramoyl-L-alanyl-D-glutamyl-L-lysyl-D-alanyl-D-alanine + ADP + Phosphate + H+ | cytosol | 6.3.2.10 | halk:CUU95_12670 or noc:Noc_2865 or caz:CARG_06675 or slac:SKTS_14590 or hmo:HM1_1592 or thu:AC731_011185 | -
UDP-N-acetylmuramoyl-L-alanyl-D-glutamate:L-lysine ligase | ATP + L-Lysine + UDP-N-acetylmuramoyl-L-alanyl-D-glutamate -> UDP-N-acetylmuramoyl-L-alanyl-gamma-D-glutamyl-L-lysine + ADP + Phosphate + H+ | cytosol | 6.3.2.7 | - | -
UDP-N-acetylmuramoyl-L-alanyl-D-glutamyl-L-lysine:alanyl-D-alanine | UDP-N-acetylmuramoyl-L-alanyl-gamma-D-glutamyl-L-lysine + ATP + Ala-Ala -> UDPMurAc(oyl-L-Ala-D-gamma-Glu-L-Lys-D-Ala-D-Ala) + ADP + Phosphate + H+ | cytosol | 6.3.2.10 | - | -

Genes: cbo:CBO0350, caz:CARG_04875, cmd:B841_12005, psed:DM292_00360, halk:CUU95_12670, noc:Noc_2865, caz:CARG_06675, slac:SKTS_14590, hmo:HM1_1592, thu:AC731_011185, caz:CARG_06670, caz:CARG_06655, lxy:O159_16300

Subsystem: Peptidoglycan biosynthesis